KBase model GCF_000736415.1: Amino sugar and nucleotide sugar metabolism
Organism: Campylobacter iguaniorum
11 reactions and 14 genes.
The model file names no subsystems; reactions are grouped by the subsystem or pathway that their identifiers have in BiGG, VMH, KEGG or MetaCyc, so a group may be only a fragment of its pathway.

1. UDP-N-acetylmuramate:NADP+ oxidoreductase (rxn02285_c0), EC 1.1.1.158, 1.3.1.98
   NADP + UDP-MurNAc <=> NADPH + H+ + UDP-N-acetylglucosamine enolpyruvate  (cytosol)
   Genes: CIG1485E_RS01080
   KEGG R03192

2. Phosphoenolpyruvate:UDP-N-acetyl-D-glucosamine 1-carboxyvinyl-transferase (rxn00461_c0), EC 2.5.1.7
   UDP-N-acetylglucosamine + Phosphoenolpyruvate <=> Phosphate + UDP-N-acetylglucosamine enolpyruvate  (cytosol)
   Genes: CIG1485E_RS04275
   KEGG R00660

3. chitobiose N-acetylglucosaminohydrolase (rxn00016_c0), EC 3.2.1.52
   H2O + Chitobiose => 2 N-Acetyl-D-glucosamine  (cytosol)
   Genes: CIG1485E_RS05500
   KEGG R00022

4. Acetyl-CoA:D-glucosamine-1-phosphate N-acetyltransferase (rxn03638_c0), EC 2.3.1.157
   Acetyl-CoA + D-Glucosamine1-phosphate => CoA + H+ + N-Acetyl-D-glucosamine1-phosphate  (cytosol)
   Genes: CIG1485E_RS04030
   KEGG R05332

5. UTP:N-acetyl-alpha-D-glucosamine-1-phosphate uridylyltransferase (rxn00293_c0), EC 2.7.7.23
   UTP + N-Acetyl-D-glucosamine1-phosphate <=> PPi + UDP-N-acetylglucosamine  (cytosol)
   Genes: CIG1485E_RS04030
   KEGG R00416

6. UDP-N-acetyl-D-glucosamine 2-epimerase (rxn00292_c0), EC 3.2.1.183, 5.1.3.14
   H2O + UDP-N-acetylglucosamine => UDP + N-Acetyl-D-mannosamine  (cytosol)
   Genes: CIG1485E_RS00325 and CIG1485E_RS00150 and CIG1485E_RS00190
   KEGG R00414

7. phosphoenolpyruvate:N-acetyl-D-mannosamine C-(1-carboxyvinyl)transferase (phosphate-hydrolysing, 2-carboxy-2-oxoethyl-forming) (rxn01316_c0), EC 2.5.1.56, 4.1.3.19
   H2O + Phosphoenolpyruvate + N-Acetyl-D-mannosamine => Phosphate + Neu5Ac  (cytosol)
   Genes: CIG1485E_RS00145 and CIG1485E_RS07535
   KEGG R01804

8. CTP:N-acetylneuraminate cytidylyltransferase (rxn00827_c0), EC 2.7.7.43
   CTP + Neu5Ac => PPi + H+ + CMP-N-acetylneuraminate  (cytosol)
   Genes: CIG1485E_RS07500 and CIG1485E_RS00225
   KEGG R01117

9. UDP-N-acetyl-D-glucosamine 4-epimerase (rxn00295_c0), EC 5.1.3.2, 5.1.3.7
   UDP-N-acetylglucosamine <=> UDP-N-acetyl-D-galactosamine  (cytosol)
   Genes: CIG1485E_RS06995
   KEGG R00418

10. UDP-N-acetyl-D-glucosamine 2-epimerase (rxn00297_c0), EC 5.1.3.14
   UDP-N-acetylglucosamine <=> UDP-N-acetyl-D-mannosamine  (cytosol)
   Genes: CIG1485E_RS00325 and CIG1485E_RS00150 and CIG1485E_RS00190
   KEGG R00420

11. D-Glucosamine 1-phosphate 1,6-phosphomutase (rxn01485_c0), EC 5.4.2.10
   D-Glucosamine1-phosphate <=> D-Glucosamine phosphate  (cytosol)
   Genes: CIG1485E_RS08025 and CIG1485E_RS02565
   KEGG R02060

Genes: CIG1485E_RS07500, CIG1485E_RS00225, CIG1485E_RS00325, CIG1485E_RS00150, CIG1485E_RS00190, CIG1485E_RS06995, CIG1485E_RS00145, CIG1485E_RS07535, CIG1485E_RS01080, CIG1485E_RS04275, CIG1485E_RS05500, CIG1485E_RS04030, CIG1485E_RS08025, CIG1485E_RS02565